Generated from BioCyc Pathway/Genome Database (SystemsBioinformatics/pub-data): acyl-CoA hydrolysis
Organism: an organism or community that the file does not name
4 reactions and 2 genes.

- 7-hydroxylauroyl-CoA + H2O => 7-hydroxylaurate + CoA + H+ in the CCO-CYTOSOL. THIOESTER-RXN-CPD-17638/WATER//CPD-17637/CO-A/PROTON.39. (EC 3.1.2.2), encoded by (BP2807) or (BP1733). BIOCYC: THIOESTER-RXN
- pristanoyl-CoA + H2O => pristanate + CoA + H+ in the CCO-CYTOSOL. THIOESTER-RXN-CPD-14675/WATER//PRISTANATE/CO-A/PROTON.40. (EC 3.1.2.2), encoded by (BP2807) or (BP1733). BIOCYC: THIOESTER-RXN
- decanoyl-CoA + H2O => decanoate + CoA + H+ in the CCO-CYTOSOL. THIOESTER-RXN-CPD-10267/WATER//CPD-3617/CO-A/PROTON.38. (EC 3.1.2.2), encoded by (BP2807) or (BP1733). BIOCYC: THIOESTER-RXN
- octanoyl-CoA + H2O => octanoate + CoA + H+ in the CCO-CYTOSOL. THIOESTER-RXN-CPD-196/WATER//CPD-195/CO-A/PROTON.35. (EC 3.1.2.2), encoded by (BP2807) or (BP1733). BIOCYC: THIOESTER-RXN